Cardiolipin Biosynthesis CL(12:0/12:0/23:1(9Z)/25:1(9Z)) (PW006115)

Organism: Saccharomyces cerevisiae S288C
Source: YMDB

Proteins
Probable 1-acyl-sn-glycerol-3-phosphate acyltransferase (SLC1, YDL052C, P33333); Glycerol-3-phosphate O-acyltransferase 1 (GPT1, YBL011W, P32784); Glycerol-3-phosphate O-acyltransferase 2 (GPT2, YKR067W, P36148); Lysophospholipid acyltransferase (ALE1, YOR175C, Q08548); CDP-diacylglycerol--glycerol-3-phosphate 3-phosphatidyltransferase (PGS1, YCL004W, P25578); Phosphatidate cytidylyltransferase (CDS1, YBR029C, P38221); Cardiolipin synthase (CRD1, YDL142C, Q07560); Lipase 5 (TGL5, YOR081C, Q12043); Lipase 4 (TGL4, YKR089C, P36165); Phosphatidylglycerophosphatase GEP4, mitochondrial (GEP4, YHR100C, P38812); Taz1p (N1NWI7); Cld1p (N1P9W4); Mitochondrial distribution and morphology protein 35 (MDM35, YKL053C-A, O60200); Mitochondrial distribution and morphology protein 10 (MDM10, YAL010C, P18409); Maintenance of mitochondrial morphology protein 1 (MMM1, YLL006W, P41800); Mitochondrial distribution and morphology protein 34 (MDM34, YGL219C, P53083); Phosphatidate cytidylyltransferase, mitochondrial (TAM41, YGR046W, P53230); Protein UPS1, mitochondrial (UPS1, YLR193C, Q05776); Lysophosphatidic acid:oleoyl-CoA acyltransferase 1 (LOA1, YPR139C, Q06508); Mitochondrial distribution and morphology protein 12 (MDM12, YOL009C, Q92328)

Metabolites
Coenzyme A; Glycerol 3-phosphate; Pyrophosphate; LPA(16:0/0:0); Cytidine triphosphate; Palmityl-CoA; Dihydroxyacetone phosphate; Cytidine monophosphate; NADPH; NADP; hexadec-2-enoyl-CoA; palmitoyl-CoA; hydron; water; phosphate; PA(16:0/16:1(9Z)); CL(12:0/12:0/23:1(9Z)/25:1(9Z)); 1-MLCL(0:0/16:0/16:0/16:0); 2-MLCL(16:0/16:0/16:0/0:0); CDP-DG(12:0/12:0); CDP-DG(23:1(9Z)/25:1(9Z)); PA(12:0/12:0); PG(12:0/12:0); Glycerone phosphate; PGP(12:0/12:0)

Reactions of these enzymes among the pathway's metabolites
1. PA(12:0/12:0) + Hydrogen Ion + Cytidine triphosphate => Pyrophosphate + CDP-DG(12:0/12:0); enzyme: Phosphatidate cytidylyltransferase (CDS1), Phosphatidate cytidylyltransferase, mitochondrial (TAM41)
2. CDP-DG(12:0/12:0) + Glycerol 3-phosphate => PGP(12:0/12:0) + Hydrogen Ion + Cytidine monophosphate; enzyme: CDP-diacylglycerol--glycerol-3-phosphate 3-phosphatidyltransferase (PGS1)
3. PGP(12:0/12:0) + Water => Phosphate + PG(12:0/12:0); enzyme: Phosphatidylglycerophosphatase GEP4, mitochondrial (GEP4)
4. PG(12:0/12:0) + CDP-DG(23:1(9Z)/25:1(9Z)) => Cytidine monophosphate + Hydrogen Ion + CL(12:0/12:0/23:1(9Z)/25:1(9Z)); enzyme: Cardiolipin synthase (CRD1)
5. CL(12:0/12:0/23:1(9Z)/25:1(9Z)) => 1-MLCL(0:0/16:0/16:0/16:0); enzyme: Cld1p (N1P9W4)
6. 2-MLCL(16:0/16:0/16:0/0:0) => CL(12:0/12:0/23:1(9Z)/25:1(9Z)); enzyme: Taz1p (N1NWI7)